Path2Models BMID000000140547: Phenylalanine, tyrosine and tryptophan biosynthesis
Organism: Prosthecochloris aestuarii (strain DSM 271 / SK 413)
30 reactions and 40 genes.
The model assigns no subsystems; reactions are grouped by the KEGG pathway of their KEGG reaction, so a group may be only a fragment of its pathway. Arrows are two-way because the pipeline did not curate directions.

reaction | equation | compartment | EC | gene rule | PMID
L-serine hydro-lyase [adding 1-C-(indol-3-yl)glycerol 3-phosphate; L-tryptophan and glyceraldehyde-3-phosphate-forming] | H2O + D-glyceraldehyde 3-phosphate + L-tryptophan zwitterion <=> L-serine + (1S,2R)-1-C-(indol-3-yl)glycerol 3-phosphate(2-) | intracellular | 4.2.1.20 | Paes_0331 or Paes_0673 or Paes_0683 or MetaCyc_GHUT_345_MONOMER or MetaCyc_GHUT_693_MONOMER or MetaCyc_GHUT_703_MONOMER | -
(1S,2R)-1-C-(indol-3-yl)glycerol 3-phosphate D-glyceraldehyde-3-phosphate-lyase | indole + D-glyceraldehyde 3-phosphate <=> (1S,2R)-1-C-(indol-3-yl)glycerol 3-phosphate(2-) | intracellular | 4.1.2.8, 4.2.1.20 | Paes_0683 or MetaCyc_GHUT_345_MONOMER or MetaCyc_GHUT_693_MONOMER or MetaCyc_GHUT_703_MONOMER | -
1-(2-Carboxyphenylamino)-1-deoxy-D-ribulose-5-phosphate carboxy-lyase(cyclizing) | H(+) + 1-(2-carboxylatophenylamino)-1-deoxy-D-ribulose 5-phosphate(3-) <=> CO(2) + H2O + (1S,2R)-1-C-(indol-3-yl)glycerol 3-phosphate(2-) | intracellular | 4.1.1.48 | Paes_0490 or MetaCyc_GHUT_507_MONOMER | -
prephenate hydro-lyase (decarboxylating; phenylpyruvate-forming) | H(+) + prephenate <=> CO(2) + H2O + keto-phenylpyruvate | intracellular | 1.3.1.12, 4.2.1.51, 4.2.1.91 | Paes_0495 or MetaCyc_GHUT_512_MONOMER | -
L-arogenate hydro-lyase (decarboxylating; L-phenylalanine-forming) | H(+) + L-arogenate(1-) <=> CO(2) + H2O + L-phenylalanine | intracellular | 4.2.1.51, 4.2.1.91 | Paes_0495 | -
Prephenate:NAD+ oxidoreductase(decarboxylating) | prephenate + NAD(+) <=> NADH(2-) + CO(2) + 3-(4-hydroxyphenyl)pyruvate | intracellular | 1.3.1.12, 1.3.1.43, 1.3.1.52 | Paes_2164 or MetaCyc_GHUT_2213_MONOMER | -
L-tyrosine:2-oxoglutarate aminotransferase | 2-oxoglutarate + L-tyrosine zwitterion <=> 3-(4-hydroxyphenyl)pyruvate + L-glutamate | intracellular | 2.6.1.1, 2.6.1.5, 2.6.1.57, 2.6.1.9 | Paes_1370 or Paes_1382 | -
Prephenate:NADP+ oxidoreductase(decarboxylating) | CO(2) + 3-(4-hydroxyphenyl)pyruvate + NADPH <=> NADP(+) + prephenate | intracellular | 1.3.1.13, 1.3.1.43 | Paes_2164 or MetaCyc_GHUT_2213_MONOMER | -
Shikimate:NADP+ 3-oxidoreductase | H(+) + NADPH + 3-Dehydroshikimate <=> NADP(+) + shikimate | intracellular | 1.1.1.25, 1.1.1.282 | Paes_1654 or MetaCyc_GHUT_1699_MONOMER | -
ATP:shikimate 3-phosphotransferase | H(+) + 3-phosphoshikimate + ADP <=> ATP + shikimate | intracellular | 2.7.1.71 | Paes_1516 or MetaCyc_GHUT_1561_MONOMER | -
Shikimate:pyrroloquinoline-quinone 3-oxidoreductase | 3-Dehydroshikimate + pyrroloquinoline quinol(3-) <=> pyrroloquinoline quinone + shikimate | intracellular | 1.1.5.8, 1.1.99.25 | Paes_1654 | -
shikimate:NAD+ 3-oxidoreductase | H(+) + NADH(2-) + 3-Dehydroshikimate <=> shikimate + NAD(+) | intracellular | 1.1.1.-, 1.1.1.25, 1.1.1.282 | Paes_1654 | -
L-phenylalanine:NAD+ oxidoreductase (deaminating) | H2O + NAD(+) + L-phenylalanine <=> H(+) + NADH(2-) + NH4(+) + keto-phenylpyruvate | intracellular | 1.4.1.20, 1.4.1.9 | Paes_1370 or Paes_1382 | -
chorismate pyruvate-lyase (amino-accepting; anthranilate-forming) | H(+) + anthranilate + H2O + pyruvate <=> NH4(+) + chorismate(2-) | intracellular | 4.1.3.27 | Paes_1566 or Paes_1850 | -
5-O-(1-Carboxyvinyl)-3-phosphoshikimate phosphate-lyase (chorismate-forming) | chorismate(2-) + phosphate <=> 5-O-(1-carboxylatovinyl)-3-phosphonatoshikimate | intracellular | 4.2.3.5 | Paes_1547 or MetaCyc_GHUT_1592_MONOMER | -
Phosphoenolpyruvate:3-phosphoshikimate 5-O-(1-carboxyvinyl)-transferase | 3-phosphoshikimate + phosphoenolpyruvate <=> 5-O-(1-carboxylatovinyl)-3-phosphonatoshikimate + phosphate | intracellular | 2.5.1.19 | Paes_1942 or MetaCyc_GHUT_1990_MONOMER | -
Chorismate pyruvate-lyase (amino-accepting) | H(+) + anthranilate + pyruvate + L-glutamate <=> chorismate(2-) + L-glutamine zwitterion | intracellular | 4.1.3.27 | Paes_1566 or Paes_1850 or MetaCyc_GHUT_1611_MONOMER | -
Chorismate pyruvatemutase | chorismate(2-) <=> prephenate | intracellular | 5.4.99.5 | MetaCyc_GHUT_2324_MONOMER | -
L-Phenylalanine:oxygen oxidoreductase (deaminating) | H2O + dioxygen + L-phenylalanine <=> NH4(+) + keto-phenylpyruvate + hydrogen peroxide | intracellular | 1.4.3.2 | Paes_1370 or Paes_1382 | -
L-Tyrosine:oxygen oxidoreductase (deaminating) | H(+) + H2O + dioxygen + L-tyrosine zwitterion <=> H(+) + NH4(+) + 3-(4-hydroxyphenyl)pyruvate + hydrogen peroxide | intracellular | 1.4.3.2 | Paes_1370 or Paes_1382 | -
L-tyrosine:pyruvate aminotransferase | pyruvate + L-tyrosine zwitterion <=> 3-(4-hydroxyphenyl)pyruvate + L-alanine zwitterion | intracellular | 2.6.1.58 | Paes_1370 or Paes_1382 | -
L-phenylalanine:pyruvate aminotransferase | pyruvate + L-phenylalanine <=> keto-phenylpyruvate + L-alanine zwitterion | intracellular | 2.6.1.58 | Paes_1370 or Paes_1382 | -
L-Phenylalanine:2-oxoglutarate aminotransferase | 2-oxoglutarate + L-phenylalanine <=> keto-phenylpyruvate + L-glutamate | intracellular | 2.6.1.1, 2.6.1.24, 2.6.1.42, 2.6.1.5, 2.6.1.57, 2.6.1.58, 2.6.1.60, 2.6.1.7, 2.6.1.9 | Paes_1382 or Paes_1370 or MetaCyc_GHUT_992_MONOMER | -
L-serine hydro-lyase (adding indole; L-tryptophan-forming) | H2O + L-tryptophan zwitterion <=> indole + L-serine | intracellular | 4.2.1.122, 4.2.1.20 | Paes_0331 or Paes_0673 or Paes_0683 or MetaCyc_GHUT_345_MONOMER or MetaCyc_GHUT_693_MONOMER or MetaCyc_GHUT_703_MONOMER | -
Phosphoenolpyruvate:D-erythrose-4-phosphate C-(1-carboxyvinyl)transferase (phosphate hydrolysing, 2-carboxy-2-oxoethyl-forming) | H2O + D-erythrose 4-phosphate(2-) + phosphoenolpyruvate <=> 7-phospho-2-dehydro-3-deoxy-D-arabino-heptonate + phosphate | intracellular | 2.5.1.54, 4.1.2.15 | Paes_1352 or MetaCyc_GHUT_1388_MONOMER | -
2-Dehydro-3-deoxy-D-arabino-heptonate 7-phosphate phosphate-lyase (cyclyzing) | (-)-3-dehydroquinate + phosphate <=> 7-phospho-2-dehydro-3-deoxy-D-arabino-heptonate | intracellular | 4.2.3.4, 4.6.1.3 | Paes_1517 or MetaCyc_GHUT_1562_MONOMER | -
N-(5-Phospho-D-ribosyl)anthranilate:pyrophosphate phosphoribosyl-transferase | anthranilate + 5-phosphoribosyl diphosphate <=> diphosphate(3-) + N-(5-phosphonato-beta-D-ribosyl)anthranilate | intracellular | 2.4.2.18 | Paes_0546 or Paes_0993 or MetaCyc_GHUT_1897_MONOMER or MetaCyc_GHUT_563_MONOMER or MetaCyc_GHUT_1028_MONOMER | -
N-(5-Phospho-beta-D-ribosyl)anthranilate ketol-isomerase | N-(5-phosphonato-beta-D-ribosyl)anthranilate <=> 1-(2-carboxylatophenylamino)-1-deoxy-D-ribulose 5-phosphate(3-) | intracellular | 5.3.1.24 | Paes_0806 or MetaCyc_GHUT_831_MONOMER | -
3-Dehydroquinate hydro-lyase | H2O + 3-Dehydroshikimate <=> (-)-3-dehydroquinate | intracellular | 4.2.1.10 | Paes_1172 or MetaCyc_GHUT_1209_MONOMER | -
3-dehydroshikimate hydro-lyase | 3-Dehydroshikimate <=> H2O + 3,4-dihydroxybenzoate | intracellular | 4.2.1.118 | - | -